Urea cycle in Escherichia coli PA40
Subsystem of AGORA2 Escherichia coli PA40, a genome-scale metabolic model of Escherichia coli PA40, version 2.01. It holds 7 reactions and 10 genes.

1. N-acetylglutamate synthase, EC 2.3.1.1
   Acetyl-CoA + L-glutamate → N-acetyl-L-glutamate(2-) + CoA + H+  (cytosol)
   Genes: 1005508.3.4004_1.peg
   MetaNetX MNXR30582

2. Acetylornithine deacetylase, reversible, EC 3.5.1.14, 3.5.1.16
   N(2)-acetyl-L-ornithine + H2O ⇌ Acetate + Ornithine  (cytosol)
   Genes: 1005508.3.2170.peg or 1005508.3.2686_10.peg or 1005508.3.3837.peg or 1005508.3.4562.peg
   MetaNetX MNXR30607

3. ornithine carbamoyltransferase, EC 2.1.3.3
   Carbamoyl phosphate + Ornithine ⇌ L-citrulline + H+ + phosphate  (cytosol)
   Genes: 1005508.3.53_21.peg
   MetaNetX MNXR51003

4. Ornithine Decarboxylase, EC 4.1.1.17
   H+ + Ornithine → CO2 + Putrescine  (cytosol)
   Genes: BE99_RS20705 or BE99_RS06705
   Rhea 22967; KEGG R00670; MetaNetX MNXR102209

5. Spermidine Synthase, EC 2.5.1.16
   S-Adenosylmethioninamine + Putrescine → 5-Methylthioadenosine + H+ + Spermidine  (cytosol)
   Genes: BE99_RS23650
   KEGG R01920; MetaNetX MNXR95860

6. N-acetyl-g-glutamyl-phosphate reductase, EC 1.2.1.38
   2-acetamido-5-oxopentanoate + NADP+ + phosphate ⇌ N-acetyl-L-gamma-glutamyl phosphate(3-) + H+ + NADPH  (cytosol)
   Genes: 1005508.3.5281.peg
   MetaNetX MNXR571

7. L-Glutamate 5-Semialdehyde Dehydratase (Spontaneous)
   L-Glutamate 5-semialdehyde → 1-Pyrroline-5-carboxylate + H2O + H+  (cytosol)
   Rhea 28237; KEGG R03314; MetaNetX MNXR99897

Genes: 1005508.3.4004_1.peg, 1005508.3.2170.peg, 1005508.3.2686_10.peg, 1005508.3.3837.peg, 1005508.3.4562.peg, 1005508.3.5281.peg, 1005508.3.53_21.peg, BE99_RS20705, BE99_RS06705, BE99_RS23650